SRR9220420.asm1 (Gibbons-Lab/2021_microbiome_course_data): Murein Biosynthesis
Organism: an organism or community that the file does not name
12 reactions and 6 genes.
The model file names no subsystems; reactions are grouped by the subsystem or pathway that their identifiers have in BiGG, VMH, KEGG or MetaCyc, so a group may be only a fragment of its pathway.

reaction | equation | compartment | EC | gene rule | PMID
Murein D,D-carboxypeptidase (murein5p3p) (periplasm) | H2O + Two linked disacharide pentapeptide and tripeptide murein units (uncrosslinked, middle of chain) -> D-Alanine + Two linked disacharide tetrapeptide and tripeptide murein units (uncrosslinked, middle of chain) | periplasm | 3.4.16.4 | k141_46_45 | -
Murein L,D-carboxypeptidase (murein4p3p) (periplasm) | H2O + Two linked disacharide tetrapeptide and tripeptide murein units (uncrosslinked, middle of chain) -> D-Alanine + Two linked disacharide tripeptide murein units (uncrosslinked, middle of chain) | periplasm | 3.4.17.13 | - | -
Murein polymerizing transglycosylase | 2 Undecaprenyl-diphospho-N-acetylmuramoyl-(N-acetylglucosamine)-L-ala-D-glu-meso-2,6-diaminopimeloyl-D-ala-D-ala [cytosol] -> 2 H+ [cytosol] + Two linked disacharide pentapeptide murein units (uncrosslinked, middle of chain) [periplasm] + 2 Undecaprenyl diphosphate [cytosol] | several | - | k141_22_26 or k141_66_11 or k141_66_15 or (k141_22_26 and k141_66_15) | -
Murein crosslinking transpeptidase 1A:(A2pm->D-ala) (periplasm) | Two linked disacharide pentapeptide murein units (uncrosslinked, middle of chain) -> D-Alanine + Two disacharide linked murein units, pentapeptide crosslinked tetrapeptide (A2pm->D-ala) (middle of chain) | periplasm | - | k141_22_26 or k141_40_22 or k141_66_11 or k141_70_160 or (k141_22_26 and k141_66_11) | -
Murein D,D-carboxypeptidase (murein5px4p) (periplasm) | H2O + Two disacharide linked murein units, pentapeptide crosslinked tetrapeptide (A2pm->D-ala) (middle of chain) -> D-Alanine + Two disacharide linked murein units, tetrapeptide corsslinked tetrapeptide (A2pm->D-ala) (middle of chain) | periplasm | 3.4.16.4 | k141_46_45 | -
Murein crosslinking transpeptidase 1B:(A2pm->A2pm) (periplasm) | Two linked disacharide pentapeptide murein units (uncrosslinked, middle of chain) -> D-Alanyl-D-alanine + Two disacharide linked murein units, pentapeptide corsslinked tripeptide (A2pm->A2pm) (middle of chain) | periplasm | - | k141_22_26 or k141_40_22 | -
Murein D,D-carboxypeptidase (murein5p5p) (periplasm) | H2O + Two linked disacharide pentapeptide murein units (uncrosslinked, middle of chain) -> D-Alanine + Two linked disacharide pentapeptide and tetrapeptide murein units (uncrosslinked, middle of chain) | periplasm | 3.4.16.4 | k141_46_45 | -
Murein D,D-carboxypeptidase (murein5p4p) (periplasm) | H2O + Two linked disacharide pentapeptide and tetrapeptide murein units (uncrosslinked, middle of chain) -> D-Alanine + Two linked disacharide tetrapeptide murein units (uncrosslinked, middle of chain) | periplasm | 3.4.16.4 | k141_46_45 | -
Murein L,D-carboxypeptidase (murein4p4p) (periplasm) | H2O + Two linked disacharide tetrapeptide murein units (uncrosslinked, middle of chain) -> D-Alanine + Two linked disacharide tetrapeptide and tripeptide murein units (uncrosslinked, middle of chain) | periplasm | 3.4.17.13 | - | -
Murein polymerizing transglycosylase 2 (three linked units) | Two linked disacharide pentapeptide murein units (uncrosslinked, middle of chain) [periplasm] + Undecaprenyl-diphospho-N-acetylmuramoyl-(N-acetylglucosamine)-L-ala-D-glu-meso-2,6-diaminopimeloyl-D-ala-D-ala [cytosol] -> H+ [cytosol] + Three linked disacharide pentapeptide murein units (uncrosslinked, middle of chain) [periplasm] + Undecaprenyl diphosphate [cytosol] | several | - | k141_22_26 or k141_66_15 or (k141_22_26 and k141_66_15) | -
Murein crosslinking transpeptidase 1A:(A2pm->D-ala) (periplasm) | Three linked disacharide pentapeptide murein units (uncrosslinked, middle of chain) -> 2 D-Alanine + Three disacharide linked murein units (pentapeptide crosslinked tetrapeptide (A2pm->D-ala) tetrapeptide corsslinked tetrapeptide (A2pm->D-ala)) (middle of chain) | periplasm | - | k141_22_26 or k141_40_22 or k141_66_11 or k141_70_160 or (k141_22_26 and k141_66_11) | -
Murein D,D-carboxypeptidase (murein5px4px4p) (periplasm) | H2O + Three disacharide linked murein units (pentapeptide crosslinked tetrapeptide (A2pm->D-ala) tetrapeptide corsslinked tetrapeptide (A2pm->D-ala)) (middle of chain) -> D-Alanine + Three disacharide linked murein units (tetrapeptide crosslinked tetrapeptide (A2pm->D-ala) & tetrapeptide corsslinked tetrapeptide (A2pm->D-ala)) (middle of chain) | periplasm | 3.4.16.4 | k141_46_45 | -